Cardiolipin Biosynthesis CL(18:2(9Z,12Z)/20:5(5Z,8Z,11Z,14Z,17Z)/20:3(11Z,14Z,17Z)/20:3(11Z,14Z,17Z)) (SMP0296517, PW302160)

Organism: Mus musculus
Category: Metabolite Pathway / Metabolic
Propagated by homology from PW220112

Description:
Cardiolipin (CL) is an important component of the inner mitochondrial membrane where it constitutes about 20% of the total lipid composition. It is essential for the optimal function of numerous enzymes that are involved in mitochondrial energy metabolism (Wikipedia). Cardiolipin biosynthesis occurs mainly in the mitochondria, but there also exists an alternative synthesis route for CDP-diacylglycerol that takes place in the endoplasmic reticulum. This second route may supplement this pathway. All membrane-localized enzymes are coloured dark green in the image. First, dihydroxyacetone phosphate (or glycerone phosphate) from glycolysis is used by the cytosolic enzyme glycerol-3-phosphate dehydrogenase [NAD(+)] to synthesize sn-glycerol 3-phosphate. Second, the mitochondrial outer membrane enzyme glycerol-3-phosphate acyltransferase esterifies an acyl-group to the sn-1 position of sn-glycerol 3-phosphate to form 1-acyl-sn-glycerol 3-phosphate (lysophosphatidic acid or LPA). Third, the enzyme 1-acyl-sn-glycerol-3-phosphate acyltransferase converts LPA into phosphatidic acid (PA or 1,2-diacyl-sn-glycerol 3-phosphate) by esterifying an acyl-group to the sn-2 position of the glycerol backbone. PA is then transferred to the inner mitochondrial membrane to continue cardiolipin synthesis. Fourth, magnesium-dependent phosphatidate cytidylyltransferase catalyzes the conversion of PA into CDP-diacylglycerol. Fifth, CDP-diacylglycerol--glycerol-3-phosphate 3-phosphatidyltransferase synthesizes phosphatidylglycerophosphate (PGP). Sixth, phosphatidylglycerophosphatase and protein-tyrosine phosphatase dephosphorylates PGP to form phosphatidylglycerol (PG). Last, cardiolipin synthase catalyzes the synthesis of cardiolipin by transferring a phosphatidyl group from a second CDP-diacylglycerol to PG. It requires a divalent metal cation cofactor.

Reactions among these elements:
1. Dihydroxyacetone phosphate + NADH => Glycerol 3-phosphate + NAD; enzyme: Glycerol-3-phosphate dehydrogenase [NAD(+)], cytoplasmic (Gpd1)
2. CDP-DG(18:2(9Z,12Z)/20:5(5Z,8Z,11Z,14Z,17Z)) + Glycerol 3-phosphate => PGP(18:2(9Z,12Z)/20:5(5Z,8Z,11Z,14Z,17Z)) + Cytidine monophosphate; enzyme: CDP-diacylglycerol--glycerol-3-phosphate 3-phosphatidyltransferase, mitochondrial
3. Linoleoyl-CoA + Glycerol 3-phosphate => Coenzyme A + LysoPA(18:2(9Z,12Z)/0:0); enzyme: Glycerol-3-phosphate acyltransferase (Gpam), glycerol-3-phosphate acyltransferase
4. LysoPA(18:2(9Z,12Z)/0:0) + Eicosapentaenoyl-CoA => Coenzyme A + PA(18:2(9Z,12Z)/20:5(5Z,8Z,11Z,14Z,17Z)); enzyme: 1-Acyl-sn-glycerol-3-phosphate acyltransferase epsilon

Proteins:
Glycerol-3-phosphate dehydrogenase [NAD(+)], cytoplasmic (Gpd1, P13707); Glycerol-3-phosphate dehydrogenase [NAD(+)], cytoplasmic (Gpd1, Q5DTS5); 1-Acyl-sn-glycerol-3-phosphate acyltransferase epsilon (Agpat5, Q9D1E8); 1-acyl-sn-glycerol-3-phosphate acyltransferase epsilon (Agpat5, Q8CGN6); Phosphatidate cytidylyltransferase 2 (Cds2, Q99L43); Phosphatidate cytidylyltransferase 2 (Cds2, Q6NSU1); CDP-diacylglycerol--glycerol-3-phosphate 3-phosphatidyltransferase, mitochondrial (Pgs1, Q8BHF7); CDP-diacylglycerol--glycerol-3-phosphate 3-phosphatidyltransferase, mitochondrial (Pgs1, Q8R4R7); Phosphatidylglycerophosphatase and protein-tyrosine phosphatase 1 (Ptpmt1, Q66GT5); Phosphatidylglycerophosphatase and protein-tyrosine phosphatase 1 (Ptpmt1, Q9D622); Glycerol-3-phosphate acyltransferase; Cardiolipin synthase

Genes in the diagram:
Gpam, Crls1

Metabolites:
CDP-DG(18:2(9Z,12Z)/20:5(5Z,8Z,11Z,14Z,17Z)); Coenzyme A; Cytidine monophosphate; Cytidine triphosphate; Dihydroxyacetone phosphate; Eicosapentaenoyl-CoA; Glycerol 3-phosphate; Hydrogen Ion; Linoleoyl-CoA; LysoPA(18:2(9Z,12Z)/0:0); NAD; NADH; PA(18:2(9Z,12Z)/20:5(5Z,8Z,11Z,14Z,17Z)); PG(16:0/16:0); PGP(18:2(9Z,12Z)/20:5(5Z,8Z,11Z,14Z,17Z)); Phosphate; Pyrophosphate; Water

References:
PMID 3027100, PMID 3755721, PMID 3015943, PMID 1721057, PMID 16682971, PMID 16141072